Pathway: Metabolic pathways - Francisella tularensis subsp. holarctica 425 (part 1 of 5)
KEGG pathway ftz01100
Organism: Francisella tularensis subsp. holarctica 425 (Prokaryotes > Bacteria > other Gammaproteobacteria > Francisella)
Projected from a reference pathway through KEGG orthologs, so not all of it need apply to this organism.
Class: Pathway map

Fatty acid biosynthesis, elongation (module M00083, complete in this genome):
1) Acetyl-[acyl-carrier protein] + Malonyl-[acyl-carrier protein] <=> Acetoacetyl-[acp]. Acetyl-[acyl-carrier protein] + Malonyl-[acyl-carrier protein] <=> Acetoacetyl-[acp] + CO2 + Acyl-carrier protein (R04355, EC 2.3.1.179). Catalysed by 3-oxoacyl-[acyl-carrier-protein] synthase II: fabF (CH68_1223).
2) Acetoacetyl-[acp] <=> (3R)-3-Hydroxybutanoyl-[acyl-carrier protein]. (3R)-3-Hydroxybutanoyl-[acyl-carrier protein] + NADP+ <=> Acetoacetyl-[acp] + NADPH + H+ (R04533, EC 1.1.1.100). Catalysed by 3-oxoacyl-[acyl-carrier protein] reductase: fabG (CH68_1225), CH68_1349.
3) (3R)-3-Hydroxybutanoyl-[acyl-carrier protein] <=> But-2-enoyl-[acyl-carrier protein]. (3R)-3-Hydroxybutanoyl-[acyl-carrier protein] <=> But-2-enoyl-[acyl-carrier protein] + H2O (R04428, EC 4.2.1.59). Catalysed by 3-hydroxyacyl-[acyl-carrier-protein] dehydratase: fabZ (CH68_581).
4) But-2-enoyl-[acyl-carrier protein] <=> Butyryl-[acp]. Butyryl-[acp] + NAD+ <=> But-2-enoyl-[acyl-carrier protein] + NADH + H+ (R04429, EC 1.3.1.9). Catalysed by enoyl-[acyl-carrier protein] reductase I: fabI (CH68_1570). Alternatively: Butyryl-[acp] + NADP+ <=> But-2-enoyl-[acyl-carrier protein] + NADPH + H+ (R04430, EC 1.3.1.10). Catalysed by enoyl-[acyl-carrier protein] reductase I: fabI.
5) Butyryl-[acp] + Malonyl-[acyl-carrier protein] <=> 3-Oxohexanoyl-[acp]. Butyryl-[acp] + Malonyl-[acyl-carrier protein] <=> 3-Oxohexanoyl-[acp] + CO2 + Acyl-carrier protein (R04952, EC 2.3.1.179). Catalysed by 3-oxoacyl-[acyl-carrier-protein] synthase II: fabF.
6) 3-Oxohexanoyl-[acp] <=> (3R)-3-Hydroxyhexanoyl-[acyl-carrier protein]. (3R)-3-Hydroxyhexanoyl-[acyl-carrier protein] + NADP+ <=> 3-Oxohexanoyl-[acp] + NADPH + H+ (R04953, EC 1.1.1.100). Catalysed by 3-oxoacyl-[acyl-carrier protein] reductase: fabG, CH68_1349.
7) (3R)-3-Hydroxyhexanoyl-[acyl-carrier protein] <=> trans-Hex-2-enoyl-[acp]. (3R)-3-Hydroxyhexanoyl-[acyl-carrier protein] <=> trans-Hex-2-enoyl-[acp] + H2O (R04954, EC 4.2.1.59). Catalysed by 3-hydroxyacyl-[acyl-carrier-protein] dehydratase: fabZ.
8) trans-Hex-2-enoyl-[acp] <=> Hexanoyl-[acp]. Hexanoyl-[acp] + NAD+ <=> trans-Hex-2-enoyl-[acp] + NADH + H+ (R04955, EC 1.3.1.9). Catalysed by enoyl-[acyl-carrier protein] reductase I: fabI. Alternatively: Hexanoyl-[acp] + NADP+ <=> trans-Hex-2-enoyl-[acp] + NADPH + H+ (R04956, EC 1.3.1.10). Catalysed by enoyl-[acyl-carrier protein] reductase I: fabI.
9) Hexanoyl-[acp] + Malonyl-[acyl-carrier protein] <=> 3-Oxooctanoyl-[acp]. Hexanoyl-[acp] + Malonyl-[acyl-carrier protein] <=> 3-Oxooctanoyl-[acp] + CO2 + Acyl-carrier protein (R04957, EC 2.3.1.179). Catalysed by 3-oxoacyl-[acyl-carrier-protein] synthase II: fabF.
10) 3-Oxooctanoyl-[acp] <=> (3R)-3-Hydroxyoctanoyl-[acyl-carrier protein]. (3R)-3-Hydroxyoctanoyl-[acyl-carrier protein] + NADP+ <=> 3-Oxooctanoyl-[acp] + NADPH + H+ (R04536, EC 1.1.1.100). Catalysed by 3-oxoacyl-[acyl-carrier protein] reductase: fabG, CH68_1349.
11) (3R)-3-Hydroxyoctanoyl-[acyl-carrier protein] <=> trans-Oct-2-enoyl-[acp]. (3R)-3-Hydroxyoctanoyl-[acyl-carrier protein] <=> trans-Oct-2-enoyl-[acp] + H2O (R04537, EC 4.2.1.59). Catalysed by 3-hydroxyacyl-[acyl-carrier-protein] dehydratase: fabZ.
12) trans-Oct-2-enoyl-[acp] <=> Octanoyl-[acp]. Octanoyl-[acp] + NAD+ <=> trans-Oct-2-enoyl-[acp] + NADH + H+ (R04958, EC 1.3.1.9). Catalysed by enoyl-[acyl-carrier protein] reductase I: fabI. Alternatively: Octanoyl-[acp] + NADP+ <=> trans-Oct-2-enoyl-[acp] + NADPH + H+ (R04959, EC 1.3.1.10). Catalysed by enoyl-[acyl-carrier protein] reductase I: fabI.
13) Octanoyl-[acp] + Malonyl-[acyl-carrier protein] <=> 3-Oxodecanoyl-[acp]. Octanoyl-[acp] + Malonyl-[acyl-carrier protein] <=> 3-Oxodecanoyl-[acp] + CO2 + Acyl-carrier protein (R04960, EC 2.3.1.179). Catalysed by 3-oxoacyl-[acyl-carrier-protein] synthase II: fabF.
14) 3-Oxodecanoyl-[acp] <=> (3R)-3-Hydroxydecanoyl-[acyl-carrier protein]. (3R)-3-Hydroxydecanoyl-[acyl-carrier protein] + NADP+ <=> 3-Oxodecanoyl-[acp] + NADPH (R04534, EC 1.1.1.100). Catalysed by 3-oxoacyl-[acyl-carrier protein] reductase: fabG, CH68_1349.
15) (3R)-3-Hydroxydecanoyl-[acyl-carrier protein] <=> trans-Dec-2-enoyl-[acp]. (3R)-3-Hydroxydecanoyl-[acyl-carrier protein] <=> trans-Dec-2-enoyl-[acp] + H2O (R04535, EC 4.2.1.59). Catalysed by 3-hydroxyacyl-[acyl-carrier-protein] dehydratase: fabZ.
16) trans-Dec-2-enoyl-[acp] <=> Decanoyl-[acp]. Decanoyl-[acp] + NAD+ <=> trans-Dec-2-enoyl-[acp] + NADH + H+ (R04961, EC 1.3.1.9). Catalysed by enoyl-[acyl-carrier protein] reductase I: fabI. Alternatively: Decanoyl-[acp] + NADP+ <=> trans-Dec-2-enoyl-[acp] + NADPH + H+ (R04962, EC 1.3.1.10). Catalysed by enoyl-[acyl-carrier protein] reductase I: fabI.
17) Decanoyl-[acp] + Malonyl-[acyl-carrier protein] <=> 3-Oxododecanoyl-[acp]. Decanoyl-[acp] + Malonyl-[acyl-carrier protein] <=> 3-Oxododecanoyl-[acp] + CO2 + Acyl-carrier protein (R04963, EC 2.3.1.179). Catalysed by 3-oxoacyl-[acyl-carrier-protein] synthase II: fabF.
18) 3-Oxododecanoyl-[acp] <=> (3R)-3-Hydroxydodecanoyl-[acyl-carrier protein]. (3R)-3-Hydroxydodecanoyl-[acyl-carrier protein] + NADP+ <=> 3-Oxododecanoyl-[acp] + NADPH + H+ (R04964, EC 1.1.1.100). Catalysed by 3-oxoacyl-[acyl-carrier protein] reductase: fabG, CH68_1349.
19) (3R)-3-Hydroxydodecanoyl-[acyl-carrier protein] <=> trans-Dodec-2-enoyl-[acp]. (3R)-3-Hydroxydodecanoyl-[acyl-carrier protein] <=> trans-Dodec-2-enoyl-[acp] + H2O (R04965, EC 4.2.1.59). Catalysed by 3-hydroxyacyl-[acyl-carrier-protein] dehydratase: fabZ.
20) trans-Dodec-2-enoyl-[acp] <=> Dodecanoyl-[acyl-carrier protein]. Dodecanoyl-[acyl-carrier protein] + NAD+ <=> trans-Dodec-2-enoyl-[acp] + NADH + H+ (R04724, EC 1.3.1.9). Catalysed by enoyl-[acyl-carrier protein] reductase I: fabI. Alternatively: Dodecanoyl-[acyl-carrier protein] + NADP+ <=> trans-Dodec-2-enoyl-[acp] + NADPH + H+ (R04725, EC 1.3.1.10). Catalysed by enoyl-[acyl-carrier protein] reductase I: fabI.
21) Dodecanoyl-[acyl-carrier protein] + Malonyl-[acyl-carrier protein] <=> 3-Oxotetradecanoyl-[acp]. Dodecanoyl-[acyl-carrier protein] + Malonyl-[acyl-carrier protein] <=> 3-Oxotetradecanoyl-[acp] + CO2 + Acyl-carrier protein (R04726, EC 2.3.1.179). Catalysed by 3-oxoacyl-[acyl-carrier-protein] synthase II: fabF.
22) 3-Oxotetradecanoyl-[acp] <=> (3R)-3-Hydroxytetradecanoyl-[acyl-carrier protein]. (3R)-3-Hydroxytetradecanoyl-[acyl-carrier protein] + NADP+ <=> 3-Oxotetradecanoyl-[acp] + NADPH + H+ (R04566, EC 1.1.1.100). Catalysed by 3-oxoacyl-[acyl-carrier protein] reductase: fabG, CH68_1349.
23) (3R)-3-Hydroxytetradecanoyl-[acyl-carrier protein] <=> trans-Tetradec-2-enoyl-[acp]. (3R)-3-Hydroxytetradecanoyl-[acyl-carrier protein] <=> trans-Tetradec-2-enoyl-[acp] + H2O (R04568, EC 4.2.1.59). Catalysed by 3-hydroxyacyl-[acyl-carrier-protein] dehydratase: fabZ.
24) trans-Tetradec-2-enoyl-[acp] <=> Tetradecanoyl-[acp]. Tetradecanoyl-[acp] + NAD+ <=> trans-Tetradec-2-enoyl-[acp] + NADH + H+ (R04966, EC 1.3.1.9). Catalysed by enoyl-[acyl-carrier protein] reductase I: fabI. Alternatively: Tetradecanoyl-[acp] + NADP+ <=> trans-Tetradec-2-enoyl-[acp] + NADPH + H+ (R04967, EC 1.3.1.10). Catalysed by enoyl-[acyl-carrier protein] reductase I: fabI.
25) Tetradecanoyl-[acp] + Malonyl-[acyl-carrier protein] <=> 3-Oxohexadecanoyl-[acp]. Tetradecanoyl-[acp] + Malonyl-[acyl-carrier protein] <=> 3-Oxohexadecanoyl-[acp] + CO2 + Acyl-carrier protein (R04968, EC 2.3.1.179). Catalysed by 3-oxoacyl-[acyl-carrier-protein] synthase II: fabF.
26) 3-Oxohexadecanoyl-[acp] <=> (3R)-3-Hydroxypalmitoyl-[acyl-carrier protein]. (3R)-3-Hydroxypalmitoyl-[acyl-carrier protein] + NADP+ <=> 3-Oxohexadecanoyl-[acp] + NADPH + H+ (R04543, EC 1.1.1.100). Catalysed by 3-oxoacyl-[acyl-carrier protein] reductase: fabG, CH68_1349.
27) (3R)-3-Hydroxypalmitoyl-[acyl-carrier protein] <=> trans-Hexadec-2-enoyl-[acp]. (3R)-3-Hydroxypalmitoyl-[acyl-carrier protein] <=> trans-Hexadec-2-enoyl-[acp] + H2O (R04544, EC 4.2.1.59). Catalysed by 3-hydroxyacyl-[acyl-carrier-protein] dehydratase: fabZ.
28) trans-Hexadec-2-enoyl-[acp] <=> Hexadecanoyl-[acp]. Hexadecanoyl-[acp] + NAD+ <=> trans-Hexadec-2-enoyl-[acp] + NADH + H+ (R04969, EC 1.3.1.9). Catalysed by enoyl-[acyl-carrier protein] reductase I: fabI. Alternatively: Hexadecanoyl-[acp] + NADP+ <=> trans-Hexadec-2-enoyl-[acp] + NADPH + H+ (R04970, EC 1.3.1.10). Catalysed by enoyl-[acyl-carrier protein] reductase I: fabI.

De novo purine biosynthesis, PRPP + glutamine => IMP (module M00048, complete in this genome):
1) 5-Phospho-alpha-D-ribose 1-diphosphate + L-Glutamine <=> 5-Phosphoribosylamine. 5-Phosphoribosylamine + Diphosphate + L-Glutamate <=> L-Glutamine + 5-Phospho-alpha-D-ribose 1-diphosphate + H2O (R01072, EC 2.4.2.14). Catalysed by amidophosphoribosyltransferase: purF (CH68_2016).
2) 5-Phosphoribosylamine <=> 5'-Phosphoribosylglycinamide. ATP + 5-Phosphoribosylamine + Glycine <=> ADP + Orthophosphate + 5'-Phosphoribosylglycinamide (R04144, EC 6.3.4.13). Catalysed by fusion protein PurCD: purD (CH68_420).
3) 5'-Phosphoribosylglycinamide <=> 5'-Phosphoribosyl-N-formylglycinamide. 10-Formyltetrahydrofolate + 5'-Phosphoribosylglycinamide <=> Tetrahydrofolate + 5'-Phosphoribosyl-N-formylglycinamide (R04325, EC 2.1.2.2). Catalysed by phosphoribosylglycinamide formyltransferase 1: purN (CH68_421). Alternatively: Formate + ATP + 5'-Phosphoribosylglycinamide <=> ADP + Orthophosphate + 5'-Phosphoribosyl-N-formylglycinamide (R06974, EC 6.3.1.21). Catalysed by phosphoribosylglycinamide formyltransferase 2: purT (CH68_86).
4) 5'-Phosphoribosyl-N-formylglycinamide <=> 2-(Formamido)-N1-(5'-phosphoribosyl)acetamidine. ATP + 5'-Phosphoribosyl-N-formylglycinamide + L-Glutamine + H2O <=> ADP + Orthophosphate + 2-(Formamido)-N1-(5'-phosphoribosyl)acetamidine + L-Glutamate (R04463, EC 6.3.5.3). Catalysed by phosphoribosylformylglycinamidine synthase: purL (CH68_2015).
5) 2-(Formamido)-N1-(5'-phosphoribosyl)acetamidine <=> Aminoimidazole ribotide. ATP + 2-(Formamido)-N1-(5'-phosphoribosyl)acetamidine <=> ADP + Orthophosphate + Aminoimidazole ribotide (R04208, EC 6.3.3.1). Catalysed by phosphoribosylformylglycinamidine cyclo-ligase: purM (CH68_419).
6) Aminoimidazole ribotide <=> 5-Carboxyamino-1-(5-phospho-D-ribosyl)imidazole. ATP + Aminoimidazole ribotide + HCO3- <=> ADP + Orthophosphate + 5-Carboxyamino-1-(5-phospho-D-ribosyl)imidazole (R07404, EC 6.3.4.18). Catalysed by 5-(carboxyamino)imidazole ribonucleotide synthase: purK (CH68_424).
7) 5-Carboxyamino-1-(5-phospho-D-ribosyl)imidazole <=> 1-(5-Phospho-D-ribosyl)-5-amino-4-imidazolecarboxylate (R07405, EC 5.4.99.18). Catalysed by 5-(carboxyamino)imidazole ribonucleotide mutase: purE (CH68_422).
8) 1-(5-Phospho-D-ribosyl)-5-amino-4-imidazolecarboxylate <=> 1-(5'-Phosphoribosyl)-5-amino-4-(N-succinocarboxamide)-imidazole. ATP + 1-(5-Phospho-D-ribosyl)-5-amino-4-imidazolecarboxylate + L-Aspartate <=> ADP + Orthophosphate + 1-(5'-Phosphoribosyl)-5-amino-4-(N-succinocarboxamide)-imidazole (R04591, EC 6.3.2.6). Catalysed by fusion protein PurCD: purD.
9) 1-(5'-Phosphoribosyl)-5-amino-4-(N-succinocarboxamide)-imidazole <=> 1-(5'-Phosphoribosyl)-5-amino-4-imidazolecarboxamide. 1-(5'-Phosphoribosyl)-5-amino-4-(N-succinocarboxamide)-imidazole <=> Fumarate + 1-(5'-Phosphoribosyl)-5-amino-4-imidazolecarboxamide (R04559, EC 4.3.2.2). Catalysed by adenylosuccinate lyase: purB (CH68_2005).
10) 1-(5'-Phosphoribosyl)-5-amino-4-imidazolecarboxamide <=> 1-(5'-Phosphoribosyl)-5-formamido-4-imidazolecarboxamide. 10-Formyltetrahydrofolate + 1-(5'-Phosphoribosyl)-5-amino-4-imidazolecarboxamide <=> Tetrahydrofolate + 1-(5'-Phosphoribosyl)-5-formamido-4-imidazolecarboxamide (R04560, EC 2.1.2.3). Catalysed by phosphoribosylaminoimidazolecarboxamide formyltransferase / IMP cyclohydrolase: purH (CH68_2086).
11) 1-(5'-Phosphoribosyl)-5-formamido-4-imidazolecarboxamide <=> IMP. IMP + H2O <=> 1-(5'-Phosphoribosyl)-5-formamido-4-imidazolecarboxamide (R01127, EC 3.5.4.10). Catalysed by phosphoribosylaminoimidazolecarboxamide formyltransferase / IMP cyclohydrolase: purH.

Citrate cycle (TCA cycle, Krebs cycle) (module M00009, complete in this genome):
1) Acetyl-CoA + Oxaloacetate <=> Citrate. Citrate + CoA <=> Acetyl-CoA + H2O + Oxaloacetate (R00351, EC 2.3.3.1). Catalysed by citrate synthase: gltA (CH68_1942).
2) Citrate <=> Isocitrate. Citrate <=> cis-Aconitate + H2O (R01325, EC 4.2.1.3). Catalysed by aconitate hydratase A / 2-methylisocitrate dehydratase: acnA (CH68_1924). Then: Isocitrate <=> cis-Aconitate + H2O (R01900, EC 4.2.1.3). Catalysed by aconitate hydratase A / 2-methylisocitrate dehydratase: acnA. Alternatively: Citrate <=> Isocitrate (R01324, EC 4.2.1.3). Catalysed by aconitate hydratase A / 2-methylisocitrate dehydratase: acnA.
3) Isocitrate <=> 2-Oxoglutarate. Isocitrate + NADP+ <=> Oxalosuccinate + NADPH + H+ (R01899, EC 1.1.1.42). Catalysed by isocitrate dehydrogenase: CH68_635. Then: Oxalosuccinate <=> 2-Oxoglutarate + CO2 (R00268, EC 1.1.1.42). Catalysed by isocitrate dehydrogenase: CH68_635. Alternatively: Isocitrate + NADP+ <=> 2-Oxoglutarate + CO2 + NADPH + H+ (R00267, EC 1.1.1.42). Catalysed by isocitrate dehydrogenase: CH68_635.
4) 2-Oxoglutarate + Enzyme N6-(lipoyl)lysine => [Dihydrolipoyllysine-residue succinyltransferase] S-succinyldihydrolipoyllysine. 2-Oxoglutarate + Thiamin diphosphate <=> 3-Carboxy-1-hydroxypropyl-ThPP + CO2 (R00621, EC 1.2.4.2). Catalysed by 2-oxoglutarate dehydrogenase E1 component: sucA (CH68_1937). Then: 3-Carboxy-1-hydroxypropyl-ThPP + Enzyme N6-(lipoyl)lysine <=> [Dihydrolipoyllysine-residue succinyltransferase] S-succinyldihydrolipoyllysine + Thiamin diphosphate (R03316, EC 1.2.4.2). Catalysed by 2-oxoglutarate dehydrogenase E1 component: sucA. Alternatively: 2-Oxoglutarate + Enzyme N6-(lipoyl)lysine <=> [Dihydrolipoyllysine-residue succinyltransferase] S-succinyldihydrolipoyllysine + CO2 (R01700, EC 1.2.4.2). Catalysed by 2-oxoglutarate dehydrogenase E1 component: sucA.
5) [Dihydrolipoyllysine-residue succinyltransferase] S-succinyldihydrolipoyllysine => Succinyl-CoA + Enzyme N6-(dihydrolipoyl)lysine. Succinyl-CoA + Enzyme N6-(dihydrolipoyl)lysine <=> CoA + [Dihydrolipoyllysine-residue succinyltransferase] S-succinyldihydrolipoyllysine (R02570, EC 2.3.1.61). Catalysed by 2-oxoglutarate dehydrogenase E2 component (dihydrolipoamide succinyltransferase): sucB (CH68_1936).
6) Enzyme N6-(dihydrolipoyl)lysine <=> Enzyme N6-(lipoyl)lysine. Enzyme N6-(dihydrolipoyl)lysine + NAD+ <=> Enzyme N6-(lipoyl)lysine + NADH + H+ (R07618, EC 1.8.1.4). Catalysed by dihydrolipoyl dehydrogenase: lpdA (CH68_331).
7) Succinyl-CoA <=> Succinate. ATP + Succinate + CoA <=> ADP + Orthophosphate + Succinyl-CoA (R00405, EC 6.2.1.5). Catalysed by succinyl-CoA synthetase alpha subunit: sucD (CH68_1683); succinyl-CoA synthetase beta subunit: sucC (CH68_1682).
8) Succinate <=> Fumarate. Quinone + Succinate <=> Hydroquinone + Fumarate (R02164, EC 1.3.5.1). Catalysed by succinate dehydrogenase flavoprotein subunit: sdhA (CH68_1939); succinate dehydrogenase iron-sulfur subunit: CH68_1938; succinate dehydrogenase cytochrome b subunit: sdhC (CH68_1941); succinate dehydrogenase membrane anchor subunit: sdhD (CH68_1940).
9) Fumarate <=> (S)-Malate. (S)-Malate <=> Fumarate + H2O (R01082, EC 4.2.1.2). Catalysed by fumarate hydratase, class I: CH68_566; fumarate hydratase, class II: fumC (CH68_228).
10) (S)-Malate <=> Oxaloacetate. (S)-Malate + NAD+ <=> Oxaloacetate + NADH + H+ (R00342, EC 1.1.1.37). Catalysed by malate dehydrogenase: mdh (CH68_1059).

Valine/isoleucine biosynthesis, pyruvate => valine / 2-oxobutanoate => isoleucine (module M00019, complete in this genome):
1) Pyruvate <=> (S)-2-Acetolactate. (S)-2-Acetolactate + CO2 <=> 2 Pyruvate (R00226, EC 2.2.1.6). Catalysed by acetolactate synthase I/II/III large subunit: CH68_982; acetolactate synthase I/III small subunit: CH68_984.
2) (S)-2-Acetolactate <=> 3-Hydroxy-3-methyl-2-oxobutanoic acid (R05071, EC 1.1.1.86). Catalysed by ketol-acid reductoisomerase: ilvC (CH68_985).
3) 3-Hydroxy-3-methyl-2-oxobutanoic acid => (R)-2,3-Dihydroxy-3-methylbutanoate. (R)-2,3-Dihydroxy-3-methylbutanoate + NADP+ <=> 3-Hydroxy-3-methyl-2-oxobutanoic acid + NADPH + H+ (R04440, EC 1.1.1.86). Catalysed by ketol-acid reductoisomerase: ilvC.
Alternative to steps 2-3: (S)-2-Acetolactate => (R)-2,3-Dihydroxy-3-methylbutanoate. (R)-2,3-Dihydroxy-3-methylbutanoate + NADP+ <=> (S)-2-Acetolactate + NADPH + H+ (R04439, EC 1.1.1.86). Catalysed by ketol-acid reductoisomerase: ilvC.
4) (R)-2,3-Dihydroxy-3-methylbutanoate <=> 3-Methyl-2-oxobutanoic acid. (R)-2,3-Dihydroxy-3-methylbutanoate <=> 3-Methyl-2-oxobutanoic acid + H2O (R04441, EC 4.2.1.9). Catalysed by dihydroxy-acid dehydratase: CH68_981.
5) 3-Methyl-2-oxobutanoic acid <=> L-Valine. L-Valine + 2-Oxoglutarate <=> 3-Methyl-2-oxobutanoic acid + L-Glutamate (R01214, EC 2.6.1.42). Catalysed by branched-chain amino acid aminotransferase: ilvE (CH68_132).
6) New starting compound: 2-Oxobutanoate <=> (S)-2-Aceto-2-hydroxybutanoate. Pyruvate + 2-Oxobutanoate <=> (S)-2-Aceto-2-hydroxybutanoate + CO2 (R08648, EC 2.2.1.6). Catalysed by acetolactate synthase I/II/III large subunit: CH68_982; acetolactate synthase I/III small subunit: CH68_984.
7) (S)-2-Aceto-2-hydroxybutanoate <=> (R)-3-Hydroxy-3-methyl-2-oxopentanoate (R05069, EC 1.1.1.86). Catalysed by ketol-acid reductoisomerase: ilvC.
8) (R)-3-Hydroxy-3-methyl-2-oxopentanoate => (R)-2,3-Dihydroxy-3-methylpentanoate. (R)-2,3-Dihydroxy-3-methylpentanoate + NADP+ <=> (R)-3-Hydroxy-3-methyl-2-oxopentanoate + NADPH + H+ (R05068, EC 1.1.1.86). Catalysed by ketol-acid reductoisomerase: ilvC.
9) (R)-2,3-Dihydroxy-3-methylpentanoate <=> (S)-3-Methyl-2-oxopentanoic acid. (R)-2,3-Dihydroxy-3-methylpentanoate <=> (S)-3-Methyl-2-oxopentanoic acid + H2O (R05070, EC 4.2.1.9). Catalysed by dihydroxy-acid dehydratase: CH68_981.
10) (S)-3-Methyl-2-oxopentanoic acid <=> L-Isoleucine. L-Isoleucine + 2-Oxoglutarate <=> (S)-3-Methyl-2-oxopentanoic acid + L-Glutamate (R02199, EC 2.6.1.42). Catalysed by branched-chain amino acid aminotransferase: ilvE.

Pimeloyl-ACP biosynthesis, BioC-BioH pathway, malonyl-ACP => pimeloyl-ACP (module M00572, complete in this genome):
1) Malonyl-[acyl-carrier protein] <=> Malonyl-[acp] methyl ester. S-Adenosyl-L-methionine + Malonyl-[acyl-carrier protein] <=> S-Adenosyl-L-homocysteine + Malonyl-[acp] methyl ester (R09543, EC 2.1.1.197). Catalysed by malonyl-CoA O-methyltransferase: CH68_1379, CH68_436.
2) Malonyl-[acp] methyl ester <=> 3-Ketoglutaryl-[acp] methyl ester. Malonyl-[acp] methyl ester + Malonyl-[acyl-carrier protein] <=> 3-Ketoglutaryl-[acp] methyl ester + CO2 + Acyl-carrier protein (R10115, EC 2.3.1.179). Catalysed by 3-oxoacyl-[acyl-carrier-protein] synthase II: fabF.
3) 3-Ketoglutaryl-[acp] methyl ester <=> 3-Hydroxyglutaryl-[acp] methyl ester. 3-Ketoglutaryl-[acp] methyl ester + NADPH + H+ <=> 3-Hydroxyglutaryl-[acp] methyl ester + NADP+ (R10116, EC 1.1.1.100). Catalysed by 3-oxoacyl-[acyl-carrier protein] reductase: fabG, CH68_1349.
4) 3-Hydroxyglutaryl-[acp] methyl ester <=> Enoylglutaryl-[acp] methyl ester. 3-Hydroxyglutaryl-[acp] methyl ester <=> Enoylglutaryl-[acp] methyl ester + H2O (R10117, EC 4.2.1.59). Catalysed by 3-hydroxyacyl-[acyl-carrier-protein] dehydratase: fabZ.
5) Enoylglutaryl-[acp] methyl ester <=> Glutaryl-[acp] methyl ester. Enoylglutaryl-[acp] methyl ester + NADPH + H+ <=> Glutaryl-[acp] methyl ester + NADP+ (R10118, EC 1.3.1.10). Catalysed by enoyl-[acyl-carrier protein] reductase I: fabI.
6) Glutaryl-[acp] methyl ester <=> 3-Ketopimeloyl-[acp] methyl ester. Glutaryl-[acp] methyl ester + Malonyl-[acyl-carrier protein] <=> 3-Ketopimeloyl-[acp] methyl ester + CO2 + Acyl-carrier protein (R10119, EC 2.3.1.179). Catalysed by 3-oxoacyl-[acyl-carrier-protein] synthase II: fabF.
7) 3-Ketopimeloyl-[acp] methyl ester <=> 3-Hydroxypimeloyl-[acp] methyl ester. 3-Ketopimeloyl-[acp] methyl ester + NADPH + H+ <=> 3-Hydroxypimeloyl-[acp] methyl ester + NADP+ (R10120, EC 1.1.1.100). Catalysed by 3-oxoacyl-[acyl-carrier protein] reductase: fabG, CH68_1349.
8) 3-Hydroxypimeloyl-[acp] methyl ester <=> Enoylpimeloyl-[acp] methyl ester. 3-Hydroxypimeloyl-[acp] methyl ester <=> Enoylpimeloyl-[acp] methyl ester + H2O (R10121, EC 4.2.1.59). Catalysed by 3-hydroxyacyl-[acyl-carrier-protein] dehydratase: fabZ.
9) Enoylpimeloyl-[acp] methyl ester <=> Pimeloyl-[acyl-carrier protein] methyl ester. Enoylpimeloyl-[acp] methyl ester + NADPH + H+ <=> Pimeloyl-[acyl-carrier protein] methyl ester + NADP+ (R10122, EC 1.3.1.10). Catalysed by enoyl-[acyl-carrier protein] reductase I: fabI.
10) Pimeloyl-[acyl-carrier protein] methyl ester <=> Pimeloyl-[acyl-carrier protein]. Pimeloyl-[acyl-carrier protein] methyl ester + H2O <=> Pimeloyl-[acyl-carrier protein] + Methanol (R09725, EC 3.1.1.85). Catalysed by pimeloyl-[acyl-carrier protein] methyl ester esterase: CH68_1371.

Deoxyribonucleotide biosynthesis, ADP/GDP/CDP/UDP => dATP/dGTP/dCTP/dUTP (module M00053, complete in this genome):
1) ADP <=> dADP. dADP + Thioredoxin disulfide + H2O <=> Thioredoxin + ADP (R02017, EC 1.17.4.1). Catalysed by ribonucleoside-diphosphate reductase alpha chain: CH68_1058; ribonucleoside-diphosphate reductase beta chain: CH68_1055.
2) dADP <=> dATP. ATP + dADP <=> ADP + dATP (R01137, EC 2.7.4.6). Catalysed by nucleoside-diphosphate kinase: ndk (CH68_1418).
3) New starting compound: GDP <=> dGDP. dGDP + Thioredoxin disulfide + H2O <=> GDP + Thioredoxin (R02019, EC 1.17.4.1). Catalysed by ribonucleoside-diphosphate reductase alpha chain: CH68_1058; ribonucleoside-diphosphate reductase beta chain: CH68_1055.
4) dGDP <=> dGTP. ATP + dGDP <=> ADP + dGTP (R01857, EC 2.7.4.6). Catalysed by nucleoside-diphosphate kinase: ndk.
5) New starting compound: CDP <=> dCDP. dCDP + Thioredoxin disulfide + H2O <=> Thioredoxin + CDP (R02024, EC 1.17.4.1). Catalysed by ribonucleoside-diphosphate reductase alpha chain: CH68_1058; ribonucleoside-diphosphate reductase beta chain: CH68_1055.
6) dCDP <=> dCTP. ATP + dCDP <=> ADP + dCTP (R02326, EC 2.7.4.6). Catalysed by nucleoside-diphosphate kinase: ndk.
7) New starting compound: UDP <=> dUDP. dUDP + Thioredoxin disulfide + H2O <=> Thioredoxin + UDP (R02018, EC 1.17.4.1). Catalysed by ribonucleoside-diphosphate reductase alpha chain: CH68_1058; ribonucleoside-diphosphate reductase beta chain: CH68_1055.
8) dUDP <=> dUTP. ATP + dUDP <=> ADP + dUTP (R02331, EC 2.7.4.6). Catalysed by nucleoside-diphosphate kinase: ndk.

Gluconeogenesis, oxaloacetate => fructose-6P (module M00003, complete in this genome):
1) Oxaloacetate <=> Phosphoenolpyruvate. ATP + Oxaloacetate <=> ADP + Phosphoenolpyruvate + CO2 (R00341, EC 4.1.1.49). Catalysed by phosphoenolpyruvate carboxykinase (ATP): CH68_1749.
2) Phosphoenolpyruvate <=> 2-Phospho-D-glycerate. 2-Phospho-D-glycerate <=> Phosphoenolpyruvate + H2O (R00658, EC 4.2.1.11). Catalysed by enolase 1/2/3: eno (CH68_1653).
3) 2-Phospho-D-glycerate <=> 3-Phospho-D-glycerate (R01518, EC 5.4.2.12). Catalysed by 2,3-bisphosphoglycerate-independent phosphoglycerate mutase: gpmI (CH68_1617).
4) 3-Phospho-D-glycerate <=> 3-Phospho-D-glyceroyl phosphate. ATP + 3-Phospho-D-glycerate <=> ADP + 3-Phospho-D-glyceroyl phosphate (R01512, EC 2.7.2.3). Catalysed by phosphoglycerate kinase: CH68_1233.
5) 3-Phospho-D-glyceroyl phosphate <=> D-Glyceraldehyde 3-phosphate. D-Glyceraldehyde 3-phosphate + Orthophosphate + NAD+ <=> 3-Phospho-D-glyceroyl phosphate + NADH + H+ (R01061, EC 1.2.1.12). Catalysed by glyceraldehyde 3-phosphate dehydrogenase (phosphorylating): gap (CH68_1232).
6) D-Glyceraldehyde 3-phosphate <=> Glycerone phosphate (R01015, EC 5.3.1.1). Catalysed by triosephosphate isomerase (TIM): tpiA (CH68_1933).
7) Glycerone phosphate + D-Glyceraldehyde 3-phosphate <=> D-Fructose 1,6-bisphosphate. D-Fructose 1,6-bisphosphate <=> Glycerone phosphate + D-Glyceraldehyde 3-phosphate (R01068, EC 4.1.2.13). Catalysed by fructose-bisphosphate aldolase, class II: fba (CH68_1235).
8) D-Fructose 1,6-bisphosphate <=> D-Fructose 6-phosphate. D-Fructose 1,6-bisphosphate + H2O <=> D-Fructose 6-phosphate + Orthophosphate (R00762, EC 3.1.3.11). Catalysed by fructose-1,6-bisphosphatase II: glpX (CH68_1839).

Shikimate pathway, phosphoenolpyruvate + erythrose-4P => chorismate (module M00022, complete in this genome):
1) Phosphoenolpyruvate + D-Erythrose 4-phosphate <=> 2-Dehydro-3-deoxy-D-arabino-heptonate 7-phosphate. Phosphoenolpyruvate + D-Erythrose 4-phosphate + H2O <=> 2-Dehydro-3-deoxy-D-arabino-heptonate 7-phosphate + Orthophosphate (R01826, EC 2.5.1.54). Catalysed by 3-deoxy-7-phosphoheptulonate synthase: CH68_1342.
2) 2-Dehydro-3-deoxy-D-arabino-heptonate 7-phosphate <=> 3-Dehydroquinate. 2-Dehydro-3-deoxy-D-arabino-heptonate 7-phosphate <=> 3-Dehydroquinate + Orthophosphate (R03083, EC 4.2.3.4). Catalysed by 3-dehydroquinate synthase: aroB (CH68_865).
3) 3-Dehydroquinate <=> 3-Dehydroshikimate. 3-Dehydroquinate <=> 3-Dehydroshikimate + H2O (R03084, EC 4.2.1.10). Catalysed by 3-dehydroquinate dehydratase II: aroQ (CH68_1725).
4) 3-Dehydroshikimate <=> Shikimate. Shikimate + NADP+ <=> 3-Dehydroshikimate + NADPH + H+ (R02413, EC 1.1.1.25). Catalysed by shikimate dehydrogenase: aroE (CH68_184).
5) Shikimate <=> Shikimate 3-phosphate. ATP + Shikimate <=> ADP + Shikimate 3-phosphate (R02412, EC 2.7.1.71). Catalysed by shikimate kinase: aroK (CH68_864).
6) Shikimate 3-phosphate <=> 5-O-(1-Carboxyvinyl)-3-phosphoshikimate. Phosphoenolpyruvate + Shikimate 3-phosphate <=> Orthophosphate + 5-O-(1-Carboxyvinyl)-3-phosphoshikimate (R03460, EC 2.5.1.19). Catalysed by 3-phosphoshikimate 1-carboxyvinyltransferase: aroA (CH68_921).
7) 5-O-(1-Carboxyvinyl)-3-phosphoshikimate <=> Chorismate. 5-O-(1-Carboxyvinyl)-3-phosphoshikimate <=> Chorismate + Orthophosphate (R01714, EC 4.2.3.5). Catalysed by chorismate synthase: aroC (CH68_401).

UDP-MurNAc biosynthesis, Fru-6P => UDP-MurNAc (module M00995, complete in this genome):
1) D-Fructose 6-phosphate <=> D-Glucosamine 6-phosphate. L-Glutamine + D-Fructose 6-phosphate <=> L-Glutamate + D-Glucosamine 6-phosphate (R00768, EC 2.6.1.16). Catalysed by glutamine---fructose-6-phosphate transaminase (isomerizing): glmS (CH68_489), CH68_933.
2) D-Glucosamine 6-phosphate <=> alpha-D-Glucosamine 1-phosphate. alpha-D-Glucosamine 1-phosphate <=> D-Glucosamine 6-phosphate (R02060, EC 5.4.2.10). Catalysed by phosphoglucosamine mutase: glmM (CH68_1934).
3) alpha-D-Glucosamine 1-phosphate <=> N-Acetyl-alpha-D-glucosamine 1-phosphate. Acetyl-CoA + alpha-D-Glucosamine 1-phosphate <=> CoA + N-Acetyl-alpha-D-glucosamine 1-phosphate (R05332, EC 2.3.1.157). Catalysed by bifunctional UDP-N-acetylglucosamine pyrophosphorylase / glucosamine-1-phosphate N-acetyltransferase: glmU (CH68_488).
4) N-Acetyl-alpha-D-glucosamine 1-phosphate <=> UDP-N-acetyl-alpha-D-glucosamine. UTP + N-Acetyl-alpha-D-glucosamine 1-phosphate <=> Diphosphate + UDP-N-acetyl-alpha-D-glucosamine (R00416, EC 2.7.7.23). Catalysed by bifunctional UDP-N-acetylglucosamine pyrophosphorylase / glucosamine-1-phosphate N-acetyltransferase: glmU.
5) UDP-N-acetyl-alpha-D-glucosamine <=> UDP-N-acetyl-3-(1-carboxyvinyl)-D-glucosamine. Phosphoenolpyruvate + UDP-N-acetyl-alpha-D-glucosamine <=> UDP-N-acetyl-3-(1-carboxyvinyl)-D-glucosamine + Orthophosphate (R00660, EC 2.5.1.7). Catalysed by UDP-N-acetylglucosamine 1-carboxyvinyltransferase: CH68_439.
6) UDP-N-acetyl-3-(1-carboxyvinyl)-D-glucosamine <=> UDP-N-acetylmuramate. UDP-N-acetylmuramate + NAD+ <=> UDP-N-acetyl-3-(1-carboxyvinyl)-D-glucosamine + NADH + H+ (R03191, EC 1.3.1.98). Catalysed by UDP-N-acetylmuramate dehydrogenase: murB (CH68_438). Alternatively: UDP-N-acetylmuramate + NADP+ <=> UDP-N-acetyl-3-(1-carboxyvinyl)-D-glucosamine + NADPH + H+ (R03192, EC 1.3.1.98). Catalysed by UDP-N-acetylmuramate dehydrogenase: murB.
